Organism: Homo sapiens
Category: Metabolic

## Description
A triglyceride (TG, triacylglycerol, TAG, or triacylglyceride) is an ester derived from glycerol and three fatty acids. Triglycerides are the main constituents of body fat in humans and other animals, as well as vegetable fat. They are also present in the blood to enable the bidirectional transference of adipose fat and blood glucose from the liver, and are a major component of human skin oils. (Wikipedia) De novo biosynthesis of triglycerides is also known as the phosphatidic acid pathway, and it is mainly associated with the liver and adipose tissue. All membrane-localized enzymes are coloured dark green in the image. First, dihydroxyacetone phosphate (or glycerone phosphate) from glycolysis is used by the cytosolic enzyme glycerol-3-phosphate dehydrogenase [NAD(+)] to synthesize sn-glycerol 3-phosphate. Second, the mitochondrial outer membrane enzyme glycerol-3-phosphate acyltransferase esterifies an acyl-group to the sn-1 position of sn-glycerol 3-phosphate to form 1-acyl-sn-glycerol 3-phosphate (lysophosphatidic acid or LPA). The next three steps are localized to the endoplasmic reticulum membrane. The enzyme 1-acyl-sn-glycerol-3-phosphate acyltransferase converts LPA into phosphatidic acid (1,2-diacyl-sn-glycerol 3-phosphate) by esterifying an acyl-group to the sn-2 position of the glycerol backbone. Next, magnesium-dependent phosphatidate phosphatase catalyzes the conversion of phosphatidic acid into diacylglycerol. Last, the enzyme diacylglycerol O-acyltransferase synthesizes triacylglycerol from diacylglycerol and a fatty acyl-CoA.

## Reactions
1. NADH + Dihydroxyacetone phosphate + Hydrogen Ion => NAD + Glycerol 3-phosphate; catalyst: Glycerol-3-phosphate dehydrogenase [NAD(+)], cytoplasmic (GPD1)
2. Anteisoheneicosanoyl-CoA + Glycerol 3-phosphate => Coenzyme A + LPA(a-21:0/0:0); catalyst: Glycerol-3-phosphate acyltransferase 1, mitochondrial (GPAM)
3. Anteisoheneicosanoyl-CoA + LPA(a-21:0/0:0) => Coenzyme A + PA(a-21:0/a-21:0); catalyst: 1-acyl-sn-glycerol-3-phosphate acyltransferase alpha (AGPAT1)
4. Water + PA(a-21:0/a-21:0) => DG(a-21:0/a-21:0/0:0) + Phosphate; catalyst: Phosphatidate phosphatase LPIN1 (LPIN1)
5. Nonadecanoyl-CoA + DG(a-21:0/a-21:0/0:0) => Coenzyme A + TG(a-21:0/a-21:0/19:0); catalyst: Diacylglycerol O-acyltransferase 1 (DGAT1)

## Linked pathways
Glycolysis via Dihydroxyacetone phosphate

## Proteins
Glycerol-3-phosphate acyltransferase 1, mitochondrial (GPAM, Q9HCL2); Glycerol-3-phosphate dehydrogenase [NAD(+)], cytoplasmic (GPD1, P21695); 1-acyl-sn-glycerol-3-phosphate acyltransferase alpha (AGPAT1, Q99943); Diacylglycerol O-acyltransferase 1 (DGAT1, O75907); Phosphatidate phosphatase LPIN1 (LPIN1, Q14693)

## Metabolites
Anteisoheneicosanoyl-CoA; Coenzyme A; DG(a-21:0/a-21:0/0:0); Dihydroxyacetone phosphate; Glycerol 3-phosphate; Hydrogen Ion; LPA(a-21:0/0:0); NAD; NADH; Nonadecanoyl-CoA; PA(a-21:0/a-21:0); Phosphate; TG(a-21:0/a-21:0/19:0); Water

## References
PMID 18238778, PMID 21873652, PMID 16214399, PMID 8944226, PMID 24549054, PMID 7772607, PMID 14702039, PMID 17974005

Pathway: De Novo Triacylglycerol Biosynthesis TG(a-21:0/a-21:0/19:0) (SMP0038336, PW039240)